Arginine and proline metabolism in Saccharomyces cerevisiae S288C
Subsystem of The Consensus Genome-Scale Metabolic Model of Yeast (hongzhonglu/digital_cell_course), a genome-scale metabolic model of Saccharomyces cerevisiae S288C. It holds 22 reactions and 15 genes.

1. adenosylmethionine decarboxylase, EC 4.1.1.50
   H+ + S-adenosyl-L-methionine => CO2 + S-adenosylmethioninamine  (cytoplasm)
   Genes: SPE2
   Evidence: PMID 3087344

2. spermidine synthase, EC 2.5.1.16
   putrescine + S-adenosylmethioninamine => 5'-S-methyl-5'-thioadenosine + H+ + spermidine  (cytoplasm)
   Genes: SPE3

3. deoxyhypusine synthase, cytosolic/mitochondrial, EC 2.5.1.46
   H2O [cytoplasm] + spermidine [cytoplasm] + ubiquinone-6 [mitochondrion] => 4-aminobutanal [cytoplasm] + trimethylenediamine [cytoplasm] + ubiquinol-6 [mitochondrion]
   Genes: DYS1

4. spermine synthase, EC 2.5.1.22
   S-adenosylmethioninamine + spermidine => 5'-S-methyl-5'-thioadenosine + H+ + spermine  (cytoplasm)
   Genes: SPE4

5. poylamine oxidase, EC 1.5.3.17
   H2O + oxygen + spermine => 3-aminopropanal + hydrogen peroxide + spermidine  (cytoplasm)
   Genes: FMS1
   Evidence: PMID 12670477

6. spermidine acetyltransferase
   acetyl-CoA + spermidine => CoA + H+ + N(1)-acetylspermidine  (cytoplasm)

7. diamine transaminase
   acetyl-CoA + spermine => CoA + H+ + N(1)-acetylspermine  (cytoplasm)
   Genes: PAA1

8. amidase, EC 6.3.5.7
   4-guanidinobutanamide + H2O => 4-guanidinobutanoic acid + ammonium  (cytoplasm)
   Genes: AMD2 or HER2

9. Aminobutyraldehyde dehydrogenase, EC 1.2.1.5
   4-aminobutanal + H2O + NAD => gamma-aminobutyrate + 2 H+ + NADH  (mitochondrion)
   Genes: ALD4

10. L-erythro-4-hydroxyglutamate:2-oxoglutarate aminotransferase, EC 2.6.1.1
   2-oxoglutarate + erythro-4-hydroxy-L-glutamic acid => 4-hydroxy-2-oxoglutarate + L-glutamate  (cytoplasm)
   Genes: AAT2

11. glutamate 5-kinase, EC 2.7.2.11
   ATP + L-glutamate => ADP + L-gamma-glutamyl phosphate  (cytoplasm)
   Genes: PRO1

12. glutamate-5-semialdehyde dehydrogenase, EC 1.2.1.41
   H+ + L-gamma-glutamyl phosphate + NADPH => L-glutamic 5-semialdehyde + NADP(+) + phosphate  (cytoplasm)
   Genes: PRO2

13. L-glutamate 5-semialdehyde dehydratase
   L-glutamic 5-semialdehyde <=> 1-pyrroline-5-carboxylate + H+ + H2O  (cytoplasm)

14. pyrroline-5-carboxylate reductase, EC 1.5.1.2
   1-pyrroline-5-carboxylate + 2 H+ + NADPH => L-proline + NADP(+)  (cytoplasm)
   Genes: PRO3

15. L-erythro-4-hydroxyglutamate:2-oxoglutarate aminotransferase, EC 2.6.1.1
   2-oxoglutarate + erythro-4-hydroxy-L-glutamic acid => 4-hydroxy-2-oxoglutarate + L-glutamate  (mitochondrion)
   Genes: AAT1

16. L-erythro-4-hydroxyglutamate:2-oxoglutarate aminotransferase, EC 2.6.1.1
   2-oxoglutarate + erythro-4-hydroxy-L-glutamic acid => 4-hydroxy-2-oxoglutarate + L-glutamate  (peroxisome)
   Genes: AAT2

17. ornithine transaminase, EC 2.6.1.13
   2-oxoglutarate + ornithine => L-glutamate + L-glutamic 5-semialdehyde  (cytoplasm)
   Genes: CAR2

18. L-1-pyrroline-3-hydroxy-5-carboxylate spontaneous conversion to L-4-hydroxyglutamate semialdehyde
   1-pyrroline-3-hydroxy-5-carboxylic acid + H+ + H2O => L-4-hydroxyglutamic semialdehyde  (mitochondrion)

19. R07420
   N-phosphocreatine => phosphate + creatinine  (cytoplasm)
   Note: added after the Biolog update (PR #149); seed:rxn05129;N-phosphocreatine_P Source

20. ATP:L-arginine Nomega-phosphotransferase, EC 2.7.3.3
   ADP + H+ + N(omega)-phospho-L-arginine <=> ATP + L-arginine  (cytoplasm)
   Note: added after the Biolog update (PR #149); rhea:22940;N(omega)-phospho-L-arginine_P Source

21. L-hydroxyproline reductase (NADP), EC 1.5.1.2
   1-pyrroline-3-hydroxy-5-carboxylic acid + 2 H+ + NADPH => NADP(+) + trans-4-hydroxy-L-proline  (cytoplasm)
   Genes: PRO3

22. trans-4-hydroxy-L-proline dehydrogenase, EC 1.5.1.2
   NAD + trans-4-hydroxy-L-proline <=> 1-pyrroline-3-hydroxy-5-carboxylic acid + 2 H+ + NADH  (cytoplasm)
   Genes: PRO3
   Note: New rxns from databases curation (PR #304)

Genes: SPE2, AMD2, HER2, ALD4, DYS1, PRO1, PRO2, AAT2, AAT1, PRO3, CAR2, FMS1, SPE3, SPE4, PAA1